blankName (saracardoso/Metabolic_Models): Butanoate metabolism
Organism: Homo sapiens
7 reactions and 18 genes.

1. MAR01436, EC 6.2.1.16
   acetoacetate + ATP + CoA -> acetoacetyl-CoA + AMP + PPi  (cytosol)
   Genes: AACS
   Evidence: PMID 4073493 Closed in the default model.

2. MAR01434, EC 2.3.1.9
   acetoacetyl-CoA + CoA <-> 2 acetyl-CoA  (cytosol)
   Genes: ACAT2
   Evidence: PMID 10064897, 10806397, 1121274, 11330060, 15733928, 1679347, 16927236, 17236799, 1735445, 1979337, 3194209, 6131897, 6378901, 7911016, 8241273

3. MAR03163, EC 1.3.99.3
   butyryl-CoA + FAD -> crotonyl-CoA + FADH2  (mitochondria)
   Genes: ACAD10 or ACADM or ACADS or ACAD8 or ACAD9 or ACADSB or ACAD11
   Evidence: PMID 13295225, 3597357 Closed in the default model.

4. MAR07709, EC 4.2.1.55
   (R)-3-hydroxybutanoyl-CoA <-> crotonyl-CoA + H2O  (mitochondria)
   Genes: ECHDC2

5. MAR04461, EC 1.1.1.30
   (R)-3-hydroxybutanoate + NAD+ <-> acetoacetate + H+ + NADH  (mitochondria)
   Genes: BDH1 or BDH2
   Evidence: PMID 1639787, 3355176, 3705199, 475768, 719045, 7686368, 8608144, 8679568

6. MAR04604, EC 2.3.3.10
   acetoacetyl-CoA + acetyl-CoA + H2O -> CoA + H+ + HMG-CoA  (peroxisome)
   Genes: HMGCS1
   Evidence: PMID 11087424, 11108725, 1358203, 7893153

7. MAR05351, EC 1.1.1.27
   2-hydroxybutyrate + NAD+ <-> 2-oxobutyrate + H+ + NADH  (cytosol)
   Genes: LDHB or UEVLD or LDHC or LDHAL6A or LDHAL6B